Propanoate metabolism in Acinetobacter baumannii strain 470.1763
Subsystem of iCN718 strain model 470.1763, a genome-scale metabolic model of Acinetobacter baumannii strain 470.1763. It holds 10 reactions and 23 genes.

1. 3-Hydroxypropionyl-CoA hydro-lyase (HPHL), EC 4.2.1.116, 4.2.1.17
   3-Hydroxypropionyl-CoA <=> H2O + Propenoyl-CoA  (cytosol)
   Genes: ABAYE0482 or ABAYE0915 or ABAYE2065 or ABAYE2290 or ABAYE2304 or ABAYE2311 or ABAYE2369 or ABAYE2370 or ABAYE2852 or ABAYE3186 or ABAYE3763 or ABAYE3764 or ABAYE3470

2. PPDH
   FAD + Propanoyl-CoA <=> FADH2 + Propenoyl-CoA  (cytosol)
   Genes: ABAYE1296 or ABAYE3768

3. FACT
   2-Oxobutanoate + CoA <=> Formate + 2 Propanoyl-CoA  (cytosol)

4. Phosphate acetyltransferase (PTA2), EC 2.3.1.222, 2.3.1.8
   Phosphate + Propanoyl-CoA <=> CoA + Propanoyl phosphate  (cytosol)
   Genes: ABAYE1138 or ABAYE3283

5. Propionate kinase (PPAKr), EC 2.7.2.15
   ADP C10H12N5O10P2 + Propanoyl phosphate <=> ATP C10H12N5O13P3 + Propionate (n-C3:0)  (cytosol)
   Genes: ABAYE3282

6. APAT_1
   ATP C10H12N5O13P3 + Propionate (n-C3:0) <=> Propionyladenylate + Diphosphate  (cytosol)
   Genes: ABAYE0179 or ABAYE1413 or ABAYE3766

7. PACPT_1
   CoA + Propionyladenylate <=> AMP C10H12N5O7P + H+ + Propanoyl-CoA  (cytosol)
   Genes: ABAYE0179 or ABAYE1413 or ABAYE3766

8. 2-methylcitrate synthase (MCITS), EC 2.3.3.5
   H2O + Oxaloacetate + Propanoyl-CoA => 2-Methylcitrate + CoA + H+  (cytosol)
   Genes: ABAYE3792

9. Propionyl-CoA carboxylase (PPCOAC), EC 6.4.1.3
   ATP C10H12N5O13P3 + Bicarbonate + Propanoyl-CoA <=> ADP C10H12N5O10P2 + H+ + (S)-Methylmalonyl-CoA + Phosphate  (cytosol)
   Genes: ABAYE0480

10. (S)-Methylmalonate semialdehyde:NAD+ oxidoreductase (CoA-propanoylating) (MMTSAO), EC 1.2.1.27
   CoA + (S)-Methylmalonate semialdehyde + NAD+ => CO2 + NADH + Propanoyl-CoA  (cytosol)
   Genes: ABAYE1296 or ABAYE3768

Genes: ABAYE0482, ABAYE0915, ABAYE2065, ABAYE2290, ABAYE2304, ABAYE2311, ABAYE2369, ABAYE2370, ABAYE2852, ABAYE3186, ABAYE3763, ABAYE3764, ABAYE3470, ABAYE3282, ABAYE1138, ABAYE3283, ABAYE3792, ABAYE0480, ABAYE1296, ABAYE3768, ABAYE0179, ABAYE1413, ABAYE3766